Bacillus subtilis subsp. subtilis str. 168 SEED model (ModelSEED/ProjectNotebooks): Proline, 4-hydroxyproline uptake and utilization
Organism: Bacillus subtilis subsp. subtilis str. 168
4 reactions and 5 genes.

reaction | equation | compartment | EC | gene rule | PMID
2,5-dioxopentanoate:NADP+ 5-oxidoreductase | H2O + NADP + 2,5-Dioxopentanoate ⇌ NADPH + 2-Oxoglutarate + 2 H+ | cytosol | 1.2.1.26 | peg.248 | -
L-Glutamate 5-semialdehyde:NAD+ oxidoreductase | H2O + NAD + L-Glutamate5-semialdehyde ⇌ NADH + L-Glutamate + 2 H+ | cytosol | 1.5.1.12 | (peg.322) or (peg.3784) | -
Proline dehydrogenase | FAD + L-Proline ⇌ FADH2 + 1-Pyrroline-5-carboxylate | cytosol | 1.5.99.8 | (peg.321) or (peg.3290) | -
trans-4-Hydroxy-L-proline:NAD+ oxidoreductase | FAD + trans-4-Hydroxy-L-proline ⇌ FADH2 + 3-Hydroxy-L-1-pyrroline-5-carboxylate | cytosol | 1.5.1.12 | (peg.321) or (peg.3290) | -

Genes: peg.248, peg.322, peg.3784, peg.321, peg.3290